One subsystem of AGORA 1.03 Helicobacter bilis ATCC 43879, a genome-scale metabolic model of Helicobacter bilis ATCC 43879: 18 reactions and 18 genes.

reaction | equation | compartment | EC | gene rule | PMID
5-deoxyadenosine nuclosidase | 5-Deoxyadenosine + H2O => 5-deoxyribose + Adenine | cytosol | - | - | -
N-acetylornithine carbamoyltransferase | N(2)-acetyl-L-ornithine + Carbamoyl phosphate => N-Acetyl-L-citrulline + phosphate | cytosol | - | 613026.4.peg.1675 | -
acetylornithine transaminase | N(2)-acetyl-L-ornithine + 2-Oxoglutarate <=> 2-acetamido-5-oxopentanoate + L-glutamate(1-) | cytosol | 2.6.1.11 | 613026.4.peg.36 | -
ornithine transacetylase | N(2)-acetyl-L-ornithine + L-glutamate(1-) <=> N-acetyl-L-glutamate(2-) + Ornithine | cytosol | 2.3.1.35 | 613026.4.peg.1348 | -
acetylglutamate kinase | N-acetyl-L-glutamate(2-) + ATP => N-acetyl-L-gamma-glutamyl phosphate(3-) + ADP | cytosol | 2.7.2.8 | 613026.4.peg.1953 | -
amidase | 4-Guanidinobutanamide + H2O => 4-Guanidinobutanoate + Ammonium | cytosol | 3.5.1.4 | 613026.4.peg.2080 | -
amidase | H2O + 2-Phenylacetamide => Ammonium + phenylacetate | cytosol | 3.5.1.11, 3.5.1.4 | 613026.4.peg.2080 | -
amidase | Acetamide + H2O => acetate + Ammonium | cytosol | 3.5.1.4 | 613026.4.peg.2080 | -
amidase | Acrylamide + H2O => acrylate + Ammonium | cytosol | 3.5.1.4 | 613026.4.peg.2080 | -
arginine decarboxylase | L-argininium(1+) + H+ => agmatinium(2+) + CO2 | cytosol | 4.1.1.19 | 613026.4.peg.1374 | -
Agmantine deiminase | agmatinium(2+) + H2O => N-Carbamoylputrescine + Ammonium | cytosol | - | 613026.4.peg.357 | -
N-Carbamoylputrescine amidase | H2O + 2 H+ + N-Carbamoylputrescine => CO2 + Ammonium + Putrescine | cytosol | - | 613026.4.peg.1275 | -
L-Erythro-4-Hydroxyglutamate:2-Oxoglutarate Aminotransferase | 2-Oxoglutarate + erythro-4-hydroxy-L-glutamate(1-) => 4-hydroxy-2-oxoglutarate(2-) + L-glutamate(1-) | cytosol | 2.6.1.23 | 613026.4.peg.1053 or 613026.4.peg.846 | -
L-ProlineNADP+ 5-oxidoreductase | NADP+ + L-proline <=> 1-Pyrroline-5-carboxylate + 2 H+ + NADPH | cytosol | - | 613026.4.peg.1413 | -
L-ProlineNAD+ 5-Oxidoreductase | NAD+ + L-proline => 1-Pyrroline-5-carboxylate + 2 H+ + NADH | cytosol | 1.5.1.2, 1.5.99.8 | 613026.4.peg.1413 | -
Proline Dehydrogenase | FAD + L-proline => 1-Pyrroline-5-carboxylate + FADH2 + H+ | cytosol | 1.5.-.-, 1.5.99.8 | 613026.4.peg.1536 | -
Proline dehydrogenase (trans-4-Hydroxy-L-proline) | trans-4-hydroxy-L-proline + FAD <=> L-1-Pyrroline-3-hydroxy-5-carboxylate + FADH2 + H+ | cytosol | - | 613026.4.peg.1536 | -
urease | H2O + 2 H+ + Urea => CO2 + 2 Ammonium | cytosol | 3.5.1.5 | 613026.4.peg.1524 and 613026.4.peg.1525 and 613026.4.peg.1526 and 613026.4.peg.1527 and 613026.4.peg.1530 and 613026.4.peg.1531 | -

Genes: 613026.4.peg.1953, 613026.4.peg.1675, 613026.4.peg.36, 613026.4.peg.357, 613026.4.peg.2080, 613026.4.peg.1374, 613026.4.peg.1053, 613026.4.peg.846, 613026.4.peg.1275, 613026.4.peg.1348, 613026.4.peg.1413, 613026.4.peg.1536, 613026.4.peg.1524, 613026.4.peg.1525, 613026.4.peg.1526, 613026.4.peg.1527, 613026.4.peg.1530, 613026.4.peg.1531

Subsystem: Arginine and proline metabolism